P. pastoris model iMT1026 v3 (bcoltman/Kphaffii_NearZero): Quinone Biosynthesis
Organism: Komagataella phaffii GS115
17 reactions and 9 genes.

reaction | equation | compartment | EC | gene rule | PMID
34HPLFM: 3-(4-hydroxyphenyl-)lactate formation | H+ + NADH + 3-(4-Hydroxyphenyl)pyruvate -> NAD+ + 3-(4-Hydroxyphenyl)lactate | mitochondria | 1.1.1.222, 1.1.1.237 | - | -
T4HCINNMFM: 4-hydroxycinnamate formation | 3-(4-Hydroxyphenyl)lactate -> H2O + trans-4-Hydroxycinnamate | mitochondria | 4.2.1.- | - | -
COUCOAFm: p-coumaroyl-CoA formation | ATP + CoA + trans-4-Hydroxycinnamate -> Diphosphate + AMP + p-coumaroyl-CoA | mitochondria | 6.2.1.12 | - | -
4HBZCOAFm: 4-hydroxybenzoyl-CoA formation | H2O + NAD+ + CoA + p-coumaroyl-CoA -> H+ + NADH + Acetyl-CoA + 4-hydroxybenzoyl-CoA | mitochondria | - | - | -
4HBZFm: 4-hydroxybenzoate formation | H2O + 4-hydroxybenzoyl-CoA -> H+ + CoA + 4-Hydroxybenzoate | mitochondria | 3.1.2.23 | - | -
HBZOPT6m: Hydroxybenzoate octaprenyltransferase, mitochondrial | 4-Hydroxybenzoate + all-trans-Hexaprenyl diphosphate -> Diphosphate + 3-Hexaprenyl-4-hydroxybenzoate | mitochondria | 2.5.1.- | PAS_chr3_0291 | -
3OPHB5Hm: 3-Hexaprenyl-4,5-dihydroxybenzoate hydroxylase, mitochondrial | 0.5 Oxygen + 3-Hexaprenyl-4-hydroxybenzoate -> 3-Hexaprenyl-4,5-dihydroxybenzoate | mitochondria | - | PAS_chr2-2_0303 | -
3DH5HPBMTm: S-adenosyl-L-methionine:3-hexaprenyl-4,5-dihydroxylate O-methyltransferase, mitochondrial | S-Adenosyl-L-methionine + 3-Hexaprenyl-4,5-dihydroxybenzoate -> H+ + S-Adenosyl-L-homocysteine + 3-Hexaprenyl-4-hydroxy-5-methoxybenzoate | mitochondria | 2.1.1.114 | PAS_chr3_0169 | -
3HPH5MBDCm: 3-Hexaprenyl-4-hydroxy-5-methoxybenzoate decarboxylase, mitochondrial | 3-Hexaprenyl-4-hydroxy-5-methoxybenzoate -> CO2 + 2-Hexaprenyl-6-methoxyphenol | mitochondria | 4.1.1 | - | -
2HP6MPMOm: 2-Hexaprenyl-6-methoxyphenol monooxygenase, mitochondrial | Oxygen + 2-Hexaprenyl-6-methoxyphenol -> H2O + 2-Hexaprenyl-6-methoxy-1,4-benzoquinone | mitochondria | - | - | -
2HPMBQMTm: 2-hexaprenyl-6-methoxy-1,4-benzoquinone methyltransferase, mitochondrial | S-Adenosyl-L-methionine + 2-Hexaprenyl-6-methoxy-1,4-benzoquinone -> H+ + S-Adenosyl-L-homocysteine + 2-Hexaprenyl-3-methyl-6-methoxy-1,4-benzoquinone | mitochondria | 2.1.1.201 | PAS_chr2-1_0615 or PAS_chr2-1_0763 or PAS_chr1-1_0169 | -
2HPMMBQMOm: 2-hexaprenyl-3-methyl-6-methoxy-1,4-benzoquinone monooxygenase, mitochondrial | H+ + Oxygen + 2 NADPH + 2-Hexaprenyl-3-methyl-6-methoxy-1,4-benzoquinone -> H2O + 2 NADP + 3-demethylubiquinol-6 | mitochondria | 1.14.13.- | PAS_chr1-1_0169 or PAS_chr2-2_0303 | -
2HMHMBQMTm: 2-hexaprenyl-3-methyl-5-hydroxy-6-methoxy-1,4-benzoquinone methyltransferase, mitochondrial | S-Adenosyl-L-methionine + 3-demethylubiquinol-6 -> Ubiquinol-6 + S-Adenosyl-L-homocysteine | mitochondria | 2.1.1.114 | PAS_chr3_0169 | -
QUILSYN: Quinolinate Synthase (Eukaryotic) | 2-Amino-3-carboxymuconate semialdehyde -> H2O + H+ + Quinolinate | cytosol | - | - | -
PPTTm: trans-pentaprenyltranstransferase, mitochondrial | Isopentenyl diphosphate + All trans Pentaprenyl diphosphate -> Diphosphate + all-trans-Hexaprenyl diphosphate | mitochondria | 2.5.1.- | PAS_chr4_0819 | -
GGTT: geranylgeranyltranstransferase | Isopentenyl diphosphate + Geranylgeranyl diphosphate -> Diphosphate + All trans Pentaprenyl diphosphate | cytosol | 2.5.1.81 | - | -
CHRPL: Chorismate pyruvate lyase | chorismate -> Pyruvate + 4-Hydroxybenzoate | cytosol | 4.1.3.40 | PAS_chr2-2_0075 or PAS_chr3_0962 | -

Genes: PAS_chr4_0819, PAS_chr2-2_0075, PAS_chr3_0962, PAS_chr3_0169, PAS_chr2-1_0615, PAS_chr2-1_0763, PAS_chr1-1_0169, PAS_chr2-2_0303, PAS_chr3_0291